Selenocompound metabolism in Helicobacter pylori HPAG1
Subsystem of 357544.13 (emmamglass/PATHGENN), a genome-scale metabolic model of Helicobacter pylori HPAG1. It holds 6 reactions and 13 genes.
The model file names no subsystems; reactions are grouped by the subsystem or pathway that their identifiers have in BiGG, VMH, KEGG or MetaCyc, so a group may be only a fragment of its pathway.
Gene identifiers with a prefix, such as ccoi:YSU_00810, appear to be sequence matches in KEGG and can belong to other species.

1. ATP:selenate adenylyltransferase, EC 2.7.7.4
   Selenate + ATP <=> Adenylylselenate + PPi  (cytosol)
   Genes: ccoi:YSU_00810 or ahu:A6A40_03165 or pmob:HG718_01310 or bra:BRADO1063 or aol:S58_11700 or fla:SY85_11130

2. Hydrogen selenide:NADP+ oxidoreductase, EC 1.8.1.-, 1.8.1.9
   Selenite + 3 NADPH + 4 H+ <=> Selenide + 3 H2O + 3 NADP  (cytosol)
   Genes: tsh:Tsac_0928 or hpa:HPAG1_0811 or hpa:HPAG1_1103 or mhad:B586_16720

3. methaneselenol:NADP+ oxidoreductase, EC 1.8.1.9
   Methylselenic acid + 2 NADPH + 3 H+ <=> Methaneselenol + 2 H2O + 2 NADP  (cytosol)
   Genes: tsh:Tsac_0928 or hpa:HPAG1_0811 or hpa:HPAG1_1103 or mhad:B586_16720

4. Selenocysteine synthase, EC 2.9.1.1
   Selenophosphate + L-Seryl-tRNA(Sec) <=> L-Selenocysteinyl-tRNA(Sec) + Phosphate + 2 H+  (cytosol)
   Genes: hpa:HPAG1_1399

5. Selenocystathionine L-homocysteine-lyase (deaminating), EC 4.4.1.8
   Selenocystathionine + H2O <=> NH3 + Pyruvate + Selenohomocysteine  (cytosol)
   Genes: hpa:HPAG1_0106

6. 5-methyltetrahydropteroyltri-L-glutamate:L-selenohomocysteine Se-methyltransferase, EC 2.1.1.13, 2.1.1.14
   5-Methyltetrahydropteroyltri-L-glutamate + Selenohomocysteine <=> Tetrahydropteroyltri-L-glutamate + Selenomethionine  (cytosol)
   Genes: daa:AKL17_2636

Genes: ccoi:YSU_00810, ahu:A6A40_03165, pmob:HG718_01310, bra:BRADO1063, aol:S58_11700, fla:SY85_11130, daa:AKL17_2636, tsh:Tsac_0928, hpa:HPAG1_0811, hpa:HPAG1_1103, mhad:B586_16720, hpa:HPAG1_1399, hpa:HPAG1_0106